One subsystem of SRR9275468.asm1 (Gibbons-Lab/2021_microbiome_course_data), a genome-scale metabolic model of an organism or community that the file does not name: 5 reactions and 3 genes.
The model file names no subsystems; reactions are grouped by the subsystem or pathway that their identifiers have in BiGG, VMH, KEGG or MetaCyc, so a group may be only a fragment of its pathway.

1. Adenosine 5'-phosphosulfate reductase;, EC 1.8.4.10
   Adenosine 5'-phosphosulfate + Reduced thioredoxin => AMP + 2 H+ + Sulfite + Oxidized thioredoxin  (cytosol)
   Genes: k79_261_218 or k79_327_77

2. FMNH2 dependent monooxygenase
   Reduced FMN + O2 + Taurine => Aminoacetaldehyde + FMN C17H19N4O9P + H2O + H+ + Sulfite  (cytosol)

3. Aminoacetaldehyde oxidation
   Aminoacetaldehyde + H2O + NAD+ <=> Glycine + 2 H+ + NADH  (cytosol)

4. Metanesulfonate reductase  NADPH2, EC 1.8.2.2
   Methanethiol + 3 H2O + 3 NADP+ <=> 4 H+ + Methanesulfonate + 3 NADPH  (cytosol)

5. Sulfite reductase (menaquinol) periplasmic
   2 H+ [periplasm] + 3 Menaquinol 8 [cytosol] + Sulfite [periplasm] => 3 H2O [periplasm] + Hydrogen sulfide [periplasm] + 3 Menaquinone 8 [cytosol]
   Genes: k79_46_28

Subsystem: Sulfur metabolism